Xenobiotics metabolism in Streptococcus agalactiae FSL S3 603
Subsystem of AGORA2 Streptococcus agalactiae FSL S3 603, a genome-scale metabolic model of Streptococcus agalactiae FSL S3 603, version 2.01. It holds 27 reactions and 21 genes.

- Aldophosphamide + H+ + NADH <=> Alcophosphamide + NAD+ in the cytosol. alcophosphamide:NAD+ oxidoreductase, encoded by SAG0030_RS117400 or WP_001200715.1 or SAG0030_RS117405.
- H2O + NAD+ + o-Formylbenzoic acid <=> 2 H+ + NADH + Phthalate in the cytosol. 2-carboxybenzaldehyde dehydrogenase, encoded by WP_000542446.1 or SAG0030_RS120505.
- Cyanohydrin <=> hydrogen cyanide + Ketone in the cytosol. Cyanohydrin benzaldehyde-lyase, encoded by WP_000934323.1.
- cis-3-Chloro-2-propene-1-ol + NAD+ <=> cis-3-Chloroallyl aldehyde + H+ + NADH in the cytosol. cis-3-Chloro-2-propene-1-ol:NAD+ oxidoreductase, encoded by SAG0030_RS117400 or WP_001200715.1 or SAG0030_RS117405.
- Cyclopropylmelamine + H2O + H+ <=> N-Cyclopropylammeline + Ammonium in the cytosol. Cyromazine hydrolase, encoded by SAG0030_RS117845.
- N-Cyclopropylammeline + H2O + H+ <=> N-Cyclopropylammelide + Ammonium in the cytosol. N-Cyclopropylammeline Hydrolase, encoded by SAG0030_RS117845.
- N-Cyclopropylammelide + H2O + H+ <=> Cyanuric acid + Cyclopropylamine in the cytosol. N-Cyclopropylammelide Hydrolase, encoded by SAG0030_RS117845.
- Dichloromethane + H2O <=> 2 Hydrochloric Acid + formaldehyde in the cytosol. Dichloromethane chloride-lyase (chloride-hydrolysing), encoded by SAG0030_RS121660 or WP_000149077.1.
- formaldehyde + Mycothiol + NAD+ <=> H+ + NADH + S-Formylmycothiol in the cytosol. formaldehyde:NAD+ oxidoreductase (mycothiol-formylating), encoded by SAG0030_RS120505 or WP_000542446.1.
- 5-Deoxy-5-fluorocytidine + H2O + H+ <=> 5-Deoxy-5-fluorouridine + Ammonium in the cytosol. 5-deoxy-5-fluorocytidine aminohydrolase, encoded by SAG0030_RS117175.
- N-Formimino-L-aspartate <=> H2O + Imidazolone acetate in the cytosol. N-Formimino-L-aspartate hydroxylase, encoded by SAG0030_RS0111760.
- 5-Fluorouracil + H+ + 5-Phospho-alpha-D-ribose 1-diphosphate <=> 5-Fluorouridine monophosphate + Diphosphate in the cytosol. 5-fluorouridine monophosphate:diphosphate phospho-alpha-D-ribosyl-transferase, encoded by WP_000220676.1 or SAG0030_RS117265.
- epsilon-Caprolactam + H2O <=> 6-Aminohexanoate in the cytosol. 2-Hydroxy-cyclohexan-1-one amidohydrolase, encoded by SAG0030_RS0111760.
- Chloral Hydrate + H+ + NADH => Trichloroethanol + H2O + NAD+ in the cytosol. Trichloroethanol:NAD+ Oxidoreductase (EC 1.1.1.1), encoded by SAG0030_RS117400 or SAG0030_RS117405 or WP_001200715.1.
- 2-Hydroxy-4-hydroxymethyl-benzaldehyde + H2O + NAD+ <=> 4-Hydroxymethylsalicylate + 2 H+ + NADH in the cytosol. 4-Hydroxymethylsalicylaldehyde: NAD+ Oxidoreductase, encoded by WP_000542446.1 or SAG0030_RS120505.
- 1-Hydroxy-2-naphthaldehyde + H2O + NAD+ <=> 1-Hydroxy-2-naphthoate + 2 H+ + NADH in the cytosol. 1-Hydroxy-2-naphthaldehyde: NAD+ Oxidoreductase, encoded by SAG0030_RS120505 or WP_000542446.1.
- 4-Hydroxy-5-phenyltetrahydro-1,3-oxazin-2-one + NAD+ <=> 5-Phenyl-1,3-oxazinane-2,4-dione + H+ + NADH in the cytosol. 4-hydroxy-5-phenyltetrahydro-1,3-oxazin-2-one:NAD+ oxidoreductase, encoded by SAG0030_RS117400 or WP_001200715.1 or SAG0030_RS117405.
- ATP + Deoxy-5-methylcytidylate <=> 5-Methyldeoxycytidine diphosphate + ADP in the cytosol. ATP:5-methyldeoxycytidine-5-phosphate phosphotransferase, encoded by pyrH.
- H2O + 2-Hydroxy-3-methylbenzaldehyde + NAD+ <=> 3-Methylsalicylate + 2 H+ + NADH in the cytosol. 3-Methylsalicylaldehyde: NAD+ Oxidoreductase, encoded by WP_000542446.1 or SAG0030_RS120505.
- 1-Naphthaldehyde + H2O + NAD+ <=> alpha-Naphthoic acid + 2 H+ + NADH in the cytosol. 1-Naphthaldehyde: NAD+ Oxidoreductase, encoded by SAG0030_RS120505 or WP_000542446.1.
- 2-Naphthaldehyde + H2O + NAD+ <=> beta-Naphthoic acid + 2 H+ + NADH in the cytosol. 2-Naphthaldehyde: NAD+ Oxidoreductase, encoded by SAG0030_RS120505 or WP_000542446.1.
- 2-Phenyl-1,3-propanediol monocarbamate + NAD+ <=> 3-Carbamoyl-2-phenylpropionaldehyde + H+ + NADH in the cytosol. 2-phenyl-1,3-propanediol monocarbamate:NAD+ oxidoreductase, encoded by SAG0030_RS117400 or WP_001200715.1 or SAG0030_RS117405.
- ATP + Streptomycin <=> ADP + Streptomycin 6-phosphate in the cytosol. ATP:streptomycin 6-phosphotransferase, encoded by WP_000909521.1 or SAG0030_RS121980.
- H2O + Triacetate lactone <=> Triacetate in the cytosol. Triacetolactone lactonohydrolase, encoded by SAG0030_RS117340.
- NAD+ + trans-3-Chloro-2-propene-1-ol <=> H+ + NADH + trans-3-Chloroallyl aldehyde in the cytosol. trans-3-Chloro-2-propene-1-ol:NAD+ oxidoreductase, encoded by WP_001200715.1 or SAG0030_RS117405 or SAG0030_RS117400.
- 6-Thioinosine 5-monophosphate + H2O + NAD+ <=> 6-Thioxanthine 5-monophosphate + H+ + NADH in the cytosol. 6-thioinosine 5-monophosphate:NAD+ oxidoreductase, encoded by guaB.
- ATP + Viomycin <=> ADP + H+ + O-Phosphoviomycin in the cytosol. ATP:viomycin O-phosphotransferase, encoded by SAG0030_RS122090 or WP_000833759.1 or WP_000744288.1.